Cardiolipin Biosynthesis CL(16:1(9Z)/22:5(4Z,7Z,10Z,13Z,16Z)/20:2(11Z,14Z)/20:3(11Z,14Z,17Z)) (SMP0288815)

Organism: Mus musculus
Category: Metabolite Pathway / Metabolic

Summary
Cardiolipin (CL) is an important component of the inner mitochondrial membrane where it constitutes about 20% of the total lipid composition. It is essential for the optimal function of numerous enzymes that are involved in mitochondrial energy metabolism (Wikipedia). Cardiolipin biosynthesis occurs mainly in the mitochondria, but there also exists an alternative synthesis route for CDP-diacylglycerol that takes place in the endoplasmic reticulum. This second route may supplement this pathway. All membrane-localized enzymes are coloured dark green in the image. First, dihydroxyacetone phosphate (or glycerone phosphate) from glycolysis is used by the cytosolic enzyme glycerol-3-phosphate dehydrogenase [NAD(+)] to synthesize sn-glycerol 3-phosphate. Second, the mitochondrial outer membrane enzyme glycerol-3-phosphate acyltransferase esterifies an acyl-group to the sn-1 position of sn-glycerol 3-phosphate to form 1-acyl-sn-glycerol 3-phosphate (lysophosphatidic acid or LPA). Third, the enzyme 1-acyl-sn-glycerol-3-phosphate acyltransferase converts LPA into phosphatidic acid (PA or 1,2-diacyl-sn-glycerol 3-phosphate) by esterifying an acyl-group to the sn-2 position of the glycerol backbone. PA is then transferred to the inner mitochondrial membrane to continue cardiolipin synthesis. Fourth, magnesium-dependent phosphatidate cytidylyltransferase catalyzes the conversion of PA into CDP-diacylglycerol. Fifth, CDP-diacylglycerol--glycerol-3-phosphate 3-phosphatidyltransferase synthesizes phosphatidylglycerophosphate (PGP). Sixth, phosphatidylglycerophosphatase and protein-tyrosine phosphatase dephosphorylates PGP to form phosphatidylglycerol (PG). Last, cardiolipin synthase catalyzes the synthesis of cardiolipin by transferring a phosphatidyl group from a second CDP-diacylglycerol to PG. It requires a divalent metal cation cofactor.

Reactions among these elements
1. Dihydroxyacetone phosphate + NADH => Glycerol 3-phosphate + NAD; catalysed by Glycerol-3-phosphate dehydrogenase [NAD(+)], cytoplasmic (Gpd1)
2. LysoPA(16:1(9Z)/0:0) + Osbondoyl-CoA => PA(16:1(9Z)/22:5(4Z,7Z,10Z,13Z,16Z)) + Coenzyme A; catalysed by 1-Acyl-sn-glycerol-3-phosphate acyltransferase epsilon (Agpat5)
3. Cytidine triphosphate + PA(16:1(9Z)/22:5(4Z,7Z,10Z,13Z,16Z)) => Pyrophosphate + CDP-DG(16:1(9Z)/22:5(4Z,7Z,10Z,13Z,16Z)); catalysed by Phosphatidate cytidylyltransferase 2 (Cds2)
4. CDP-DG(16:1(9Z)/22:5(4Z,7Z,10Z,13Z,16Z)) + Glycerol 3-phosphate => PGP(16:1(9Z)/22:5(4Z,7Z,10Z,13Z,16Z)) + Cytidine monophosphate; catalysed by CDP-diacylglycerol--glycerol-3-phosphate 3-phosphatidyltransferase, mitochondrial (Pgs1)

Proteins
Glycerol-3-phosphate dehydrogenase [NAD(+)], cytoplasmic (Gpd1, P13707); Glycerol-3-phosphate dehydrogenase [NAD(+)], cytoplasmic (Gpd1, Q5DTS5); 1-Acyl-sn-glycerol-3-phosphate acyltransferase epsilon (Agpat5, Q9D1E8); 1-acyl-sn-glycerol-3-phosphate acyltransferase epsilon (Agpat5, Q8CGN6); Phosphatidate cytidylyltransferase 2 (Cds2, Q99L43); Phosphatidate cytidylyltransferase 2 (Cds2, Q6NSU1); CDP-diacylglycerol--glycerol-3-phosphate 3-phosphatidyltransferase, mitochondrial (Pgs1, Q8BHF7); CDP-diacylglycerol--glycerol-3-phosphate 3-phosphatidyltransferase, mitochondrial (Pgs1, Q8R4R7); Phosphatidylglycerophosphatase and protein-tyrosine phosphatase 1 (Ptpmt1, Q66GT5); Phosphatidylglycerophosphatase and protein-tyrosine phosphatase 1 (Ptpmt1, Q9D622); Glycerol-3-phosphate acyltransferase; Cardiolipin synthase

Genes in the diagram
Gpam, Crls1

Metabolites
CDP-DG(16:1(9Z)/22:5(4Z,7Z,10Z,13Z,16Z)); Coenzyme A; Cytidine monophosphate; Cytidine triphosphate; Dihydroxyacetone phosphate; Glycerol 3-phosphate; Hydrogen Ion; LysoPA(16:1(9Z)/0:0); NAD; NADH; Osbondoyl-CoA; PA(16:1(9Z)/22:5(4Z,7Z,10Z,13Z,16Z)); PG(16:0/16:0); PGP(16:1(9Z)/22:5(4Z,7Z,10Z,13Z,16Z)); Phosphate; Pyrophosphate; Water

References
PMID 3027100, PMID 3755721, PMID 3015943, PMID 1721057, PMID 16682971, PMID 16141072